Valine, leucine and isoleucine biosynthesis - Bacillus subtilis subsp. subtilis RO-NN-1
KEGG pathway bsr00290
Organism: Bacillus subtilis subsp. subtilis RO-NN-1 (Prokaryotes > Bacteria > Bacilli > Bacillus)
The steps and any description are KEGG's general ones. This genome's genes are matched to them by orthology.
Class: Metabolism > Amino acid metabolism

## Valine/isoleucine biosynthesis, pyruvate => valine / 2-oxobutanoate => isoleucine (module M00019, complete in this genome)
1) Pyruvate => (S)-2-Acetolactate. (S)-2-Acetolactate + CO2 <=> 2 Pyruvate (R00226, EC 2.2.1.6). Catalysed by acetolactate synthase I/II/III large subunit: alsS (I33_3730), ilvB (I33_2882); acetolactate synthase I/III small subunit: ilvN (I33_2881).
2) (S)-2-Acetolactate <=> 3-Hydroxy-3-methyl-2-oxobutanoic acid (R05071, EC 1.1.1.86). Catalysed by ketol-acid reductoisomerase: ilvC (I33_2880).
3) 3-Hydroxy-3-methyl-2-oxobutanoic acid <=> (R)-2,3-Dihydroxy-3-methylbutanoate. (R)-2,3-Dihydroxy-3-methylbutanoate + NADP+ <=> 3-Hydroxy-3-methyl-2-oxobutanoic acid + NADPH + H+ (R04440, EC 1.1.1.86). Catalysed by ketol-acid reductoisomerase: ilvC.
  Alternative to steps 2-3: (S)-2-Acetolactate => (R)-2,3-Dihydroxy-3-methylbutanoate. (R)-2,3-Dihydroxy-3-methylbutanoate + NADP+ <=> (S)-2-Acetolactate + NADPH + H+ (R04439, EC 1.1.1.86). Catalysed by ketol-acid reductoisomerase: ilvC.
4) (R)-2,3-Dihydroxy-3-methylbutanoate => 3-Methyl-2-oxobutanoic acid. (R)-2,3-Dihydroxy-3-methylbutanoate <=> 3-Methyl-2-oxobutanoic acid + H2O (R04441, EC 4.2.1.9). Catalysed by dihydroxy-acid dehydratase: ilvD (I33_2244).
5) 3-Methyl-2-oxobutanoic acid => L-Valine. L-Valine + 2-Oxoglutarate <=> 3-Methyl-2-oxobutanoic acid + L-Glutamate (R01214, EC 2.6.1.42). Catalysed by branched-chain amino acid aminotransferase: I33_0278, I33_4011.
6) New starting compound: 2-Oxobutanoate => (S)-2-Aceto-2-hydroxybutanoate. Pyruvate + 2-Oxobutanoate <=> (S)-2-Aceto-2-hydroxybutanoate + CO2 (R08648, EC 2.2.1.6). Catalysed by acetolactate synthase I/II/III large subunit: alsS, ilvB; acetolactate synthase I/III small subunit: ilvN.
7) (S)-2-Aceto-2-hydroxybutanoate <=> (R)-3-Hydroxy-3-methyl-2-oxopentanoate (R05069, EC 1.1.1.86). Catalysed by ketol-acid reductoisomerase: ilvC.
8) (R)-3-Hydroxy-3-methyl-2-oxopentanoate <=> (R)-2,3-Dihydroxy-3-methylpentanoate. (R)-2,3-Dihydroxy-3-methylpentanoate + NADP+ <=> (R)-3-Hydroxy-3-methyl-2-oxopentanoate + NADPH + H+ (R05068, EC 1.1.1.86). Catalysed by ketol-acid reductoisomerase: ilvC.
9) (R)-2,3-Dihydroxy-3-methylpentanoate => (S)-3-Methyl-2-oxopentanoic acid. (R)-2,3-Dihydroxy-3-methylpentanoate <=> (S)-3-Methyl-2-oxopentanoic acid + H2O (R05070, EC 4.2.1.9). Catalysed by dihydroxy-acid dehydratase: ilvD.
10) (S)-3-Methyl-2-oxopentanoic acid => L-Isoleucine. L-Isoleucine + 2-Oxoglutarate <=> (S)-3-Methyl-2-oxopentanoic acid + L-Glutamate (R02199, EC 2.6.1.42). Catalysed by branched-chain amino acid aminotransferase: I33_0278, I33_4011.

## Leucine biosynthesis, 2-oxoisovalerate => 2-oxoisocaproate (module M00432, complete in this genome)
1) 3-Methyl-2-oxobutanoic acid + Acetyl-CoA => alpha-Isopropylmalate. alpha-Isopropylmalate + CoA <=> Acetyl-CoA + 3-Methyl-2-oxobutanoic acid + H2O (R01213, EC 2.3.3.13). Catalysed by 2-isopropylmalate synthase: leuA (I33_2879).
2) alpha-Isopropylmalate <=> (2R,3S)-3-Isopropylmalate. alpha-Isopropylmalate <=> 2-Isopropylmaleate + H2O (R03968, EC 4.2.1.33). Catalysed by 3-isopropylmalate/(R)-2-methylmalate dehydratase large subunit: leuC (I33_2877); 3-isopropylmalate/(R)-2-methylmalate dehydratase small subunit: leuD (I33_2876). Then: (2R,3S)-3-Isopropylmalate <=> 2-Isopropylmaleate + H2O (R04001, EC 4.2.1.33). Catalysed by 3-isopropylmalate/(R)-2-methylmalate dehydratase large subunit: leuC; 3-isopropylmalate/(R)-2-methylmalate dehydratase small subunit: leuD.
3) (2R,3S)-3-Isopropylmalate => 4-Methyl-2-oxopentanoate. (2R,3S)-3-Isopropylmalate + NAD+ <=> (2S)-2-Isopropyl-3-oxosuccinate + NADH + H+ (R04426, EC 1.1.1.85). Catalysed by 3-isopropylmalate dehydrogenase: leuB (I33_2878). Then: 4-Methyl-2-oxopentanoate + CO2 <=> (2S)-2-Isopropyl-3-oxosuccinate (R01652). Non-enzymatic.

## Isoleucine biosynthesis, pyruvate => 2-oxobutanoate (module M00535, partly present)
1) Pyruvate => (R)-2-Methylmalate. Reaction R07399. No gene is listed for this step.
2) (R)-2-Methylmalate => 2-Methylmaleate. (R)-2-Methylmalate <=> 2-Methylmaleate + H2O (R03896, EC 4.2.1.35). Catalysed by 3-isopropylmalate/(R)-2-methylmalate dehydratase large subunit: leuC; 3-isopropylmalate/(R)-2-methylmalate dehydratase small subunit: leuD.
3) 2-Methylmaleate => D-erythro-3-Methylmalate. 2-Methylmaleate + H2O <=> D-erythro-3-Methylmalate (R03898, EC 4.2.1.35). Catalysed by 3-isopropylmalate/(R)-2-methylmalate dehydratase large subunit: leuC; 3-isopropylmalate/(R)-2-methylmalate dehydratase small subunit: leuD.
4) D-erythro-3-Methylmalate => 2-Oxobutanoate. 2-Oxobutanoate + CO2 + NADH + H+ <=> D-erythro-3-Methylmalate + NAD+ (R00994, EC 1.1.1.85). Catalysed by 3-isopropylmalate dehydrogenase: leuB.

## Further reactions
  L-Threonine => 2-Oxobutanoate. L-Threonine <=> 2-Oxobutanoate + Ammonia (R00996, EC 4.3.1.19). Catalysed by threonine dehydratase: ilvA (I33_2235).
  3-Methyl-2-oxobutanoic acid => L-Valine. L-Valine + H2O + NAD+ <=> 3-Methyl-2-oxobutanoic acid + Ammonia + NADH + H+ (R01434, EC 1.4.1.9). Catalysed by leucine dehydrogenase: I33_2486.
  (S)-3-Methyl-2-oxopentanoic acid => L-Isoleucine. L-Isoleucine + NAD+ + H2O <=> (S)-3-Methyl-2-oxopentanoic acid + Ammonia + NADH + H+ (R02196, EC 1.4.1.9). Catalysed by leucine dehydrogenase: I33_2486.
  L-Leucine <=> 4-Methyl-2-oxopentanoate. L-Leucine + H2O + NAD+ <=> 4-Methyl-2-oxopentanoate + Ammonia + NADH + H+ (R01088, EC 1.4.1.9). Catalysed by leucine dehydrogenase: I33_2486.
  L-Leucine <=> 4-Methyl-2-oxopentanoate. L-Leucine + 2-Oxoglutarate <=> 4-Methyl-2-oxopentanoate + L-Glutamate (R01090, EC 2.6.1.42). Catalysed by branched-chain amino acid aminotransferase: I33_0278, I33_4011.

## Compounds on the reference map, across all species
Pyruvate; Acetyl-CoA; 2-Oxobutanoate; L-Leucine; 3-Methyl-2-oxobutanoic acid; L-Valine; L-Threonine; 4-Methyl-2-oxopentanoate; L-Isoleucine; (S)-3-Methyl-2-oxopentanoic acid; 2-Methylmaleate; alpha-Isopropylmalate; (R)-2-Methylmalate; 2-Isopropylmaleate; 3-Hydroxy-3-methyl-2-oxobutanoic acid; (2S)-2-Isopropyl-3-oxosuccinate; (R)-2,3-Dihydroxy-3-methylbutanoate; (2R,3S)-3-Isopropylmalate; (S)-2-Aceto-2-hydroxybutanoate; (R)-2,3-Dihydroxy-3-methylpentanoate; (S)-2-Acetolactate; D-erythro-3-Methylmalate; (R)-3-Hydroxy-3-methyl-2-oxopentanoate

## Modules complete in this genome
  Valine/isoleucine biosynthesis, pyruvate => valine / 2-oxobutanoate => isoleucine (M00019)
  Isoleucine biosynthesis, threonine => 2-oxobutanoate => isoleucine (M00570)
  Leucine biosynthesis, 2-oxoisovalerate => 2-oxoisocaproate (M00432)

## Related pathways
  Glycine, serine and threonine metabolism; Valine, leucine and isoleucine degradation; Pyruvate metabolism
